One subsystem of 11172 (SBRG/Pseudomonas_putida_GEMs), a genome-scale metabolic model of an organism or community that the file does not name: 58 reactions and 31 genes.
The model file names no subsystems; reactions are grouped by the subsystem or pathway that their identifiers have in BiGG, VMH, KEGG or MetaCyc, so a group may be only a fragment of its pathway.

1. 3 oxoadipate transport e
   3-Oxoadipate [extracellular space] <=> 3-Oxoadipate [compartment p]

2. 3 oxoadipate MFS transporter
   3-Oxoadipate [compartment p] + H+ [compartment p] <=> 3-Oxoadipate [cytosol] + H+ [cytosol]
   Genes: PP_1378

3. 3 4 dihidroxy benzoate reversible trasporter via proton symport
   3,4-Dihydroxybenzoate [compartment p] + H+ [compartment p] <=> 3,4-Dihydroxybenzoate [cytosol] + H+ [cytosol]
   Genes: PP_1376

4. 2 aminoethylphosphonate outer membrane transporter periplasm
   2-Aminoethylphosphonate [extracellular space] <=> 2-Aminoethylphosphonate [compartment p]

5. Cytochrome c peroxidase, EC 1.11.1.5
   2 Ferrocytochrome c [cytosol] + Hydrogen peroxide [compartment p] => 2 Ferricytochrome c [cytosol] + 2 H2O [compartment p]
   Genes: PP_2943 or 31800_01461 or 31800_02760 or 12633_03837 or 12633_03841

6. Choline sulfate transport difusion
   Choline sulfate [extracellular space] <=> Choline sulfate [compartment p]

7. CO transporter via diffusion
   Carbon monoxide [cytosol] <=> Carbon monoxide [compartment p]
   Genes: PP_s0001

8. CO transporter via diffusion
   Carbon monoxide [compartment p] <=> Carbon monoxide [extracellular space]
   Genes: PP_s0001

9. copper transport in via permease no H
   Cu+ [compartment p] => Cu+ [cytosol]

10. D methionine transport via diffusion extracellular to periplasm
   D-Methionine [extracellular space] <=> D-Methionine [compartment p]

11. DsbA protein reoxidation reaction aerobic
   Periplasmic protein disulfide isomerase I (reduced) [compartment p] + Ubiquinone-8 [cytosol] => Periplasmic protein disulfide isomerase I (oxidized) [compartment p] + Ubiquinol-8 [cytosol]
   Genes: (PP_0127 and PP_0190) or (PP_0127 and PP_0809)

12. glycine transport via ABC system
   ATP [cytosol] + Glycine [compartment p] + H2O [cytosol] => ADP [cytosol] + Glycine [cytosol] + H+ [cytosol] + Phosphate [cytosol]
   Genes: PP_1297 and PP_1299 and PP_1300 and PP_1298

13. Diphosphate transporter periplasm
   Diphosphate [extracellular space] <=> Diphosphate [compartment p]
   Genes: PP_0037

14. 4 hydroxy benzoate reversible transport via proton symport periplasm
   4-Hydroxybenzoate [compartment p] + H+ [compartment p] <=> 4-Hydroxybenzoate [cytosol] + H+ [cytosol]
   Genes: PP_1376

15. Taurine transport via ABC system, EC 3.6.3.36
   ATP [cytosol] + H2O [cytosol] + Taurine [extracellular space] => ADP [cytosol] + H+ [cytosol] + Phosphate [cytosol] + Taurine [cytosol]
   Genes: PP_0209 or PP_0232

16. Phosphate transport via ABC system, EC 3.6.3.27
   ATP [cytosol] + H2O [cytosol] + Phosphate [extracellular space] => ADP [cytosol] + H+ [cytosol] + 2 Phosphate [cytosol]
   Genes: PP_2659 or PP_5326

17. Putrescine transport via ABC system, EC 3.6.3.31
   ATP [cytosol] + H2O [cytosol] + Putrescine [extracellular space] => ADP [cytosol] + H+ [cytosol] + Phosphate [cytosol] + Putrescine [cytosol]
   Genes: PP_0411 or PP_1484 or PP_1722 or PP_3817 or PP_5179

18. Heme transport via ABC system, EC 3.6.3.41
   ATP [cytosol] + H2O [cytosol] + Protoheme [extracellular space] => ADP [cytosol] + H+ [cytosol] + Protoheme [cytosol] + Phosphate [cytosol]
   Genes: PP_4327

19. Molybdate transport via ABC system, EC 3.6.3.29
   ATP [cytosol] + H2O [cytosol] + Molybdate [extracellular space] => ADP [cytosol] + H+ [cytosol] + Molybdate [cytosol] + Phosphate [cytosol]
   Genes: PP_3830

20. Sulfate transport via ABC system, EC 3.6.3.25
   ATP [cytosol] + H2O [cytosol] + Sulfate [extracellular space] => ADP [cytosol] + H+ [cytosol] + Phosphate [cytosol] + Sulfate [cytosol]
   Genes: PP_5168

21. 2obut_Transport
   2_Oxobutanoate [extracellular space] => 2-Oxobutanoate [cytosol]

22. f6p_Transport
   D Fructose 6 phosphate [extracellular space] => D-Fructose 6-phosphate [cytosol] Closed in the default model.

23. g1p_Transport
   D Glucose 1 phosphate [extracellular space] => D-Glucose 1-phosphate [cytosol] Closed in the default model.

24. g6p_Transport
   D Glucose 6 phosphate [extracellular space] => D-Glucose 6-phosphate [cytosol] Closed in the default model.

25. glx_Transport
   Glyoxylate [extracellular space] => Glyoxylate [cytosol] Closed in the default model.

26. malt_Transport
   Maltose [extracellular space] => Maltose [cytosol] Closed in the default model.

27. malttr_Transport
   Maltotriose [extracellular space] => Maltotriose [cytosol] Closed in the default model.

28. thymd_Transport
   Thymidine [extracellular space] => Thymidine [cytosol]

29. tre_Transport
   Trehalose [extracellular space] => Trehalose [cytosol] Closed in the default model.

30. inost_Transport
   myo_Inositol [extracellular space] => Myo-Inositol [cytosol]

31. lcts_Transport
   Lactose [extracellular space] => Lactose [cytosol]

32. citac_Transport
   Citraconate [extracellular space] => Citraconate [cytosol] Closed in the default model.

33. citm_Transport
   Citramalate [extracellular space] => Citramalate [cytosol] Closed in the default model.

34. asp__D_Transport
   D-Aspartate [extracellular space] => D-Aspartate [cytosol] Closed in the default model.

35. h4but_Transport
   4-hydroxybutyrate [extracellular space] => 4-hydroxybutyrate [cytosol] Closed in the default model.

36. Dextrin transport in via proton symport
   Dextrin [extracellular space] + H+ [extracellular space] => Dextrin [cytosol] + H+ [cytosol] Closed in the default model.

37. tartr__M_Transport
   Meso Tartaric acid [extracellular space] => Meso Tartaric acid [cytosol]

38. malon_Transport
   Malonate [extracellular space] => Malonate [cytosol]

39. Tricarballylate transport into periplasm
   Tricarballylate [extracellular space] => Tricarballylate [compartment p] Closed in the default model.

40. Tricarballylate transport in via proton symport
   H+ [compartment p] + Tricarballylate [compartment p] => H+ [cytosol] + Tricarballylate [cytosol]
   Genes: CitA

41. Dipeptide transport via ABC system ala-gly
   L-alanylglycine [extracellular space] + ATP [cytosol] + H2O [cytosol] => ADP [cytosol] + L-alanylglycine [cytosol] + H+ [cytosol] + Phosphate [cytosol]
   Genes: USA300HOU_RS03930 Closed in the default model.

42. Dipeptide transport via ABC system  gly asp
   ATP [cytosol] + Gly asp L [extracellular space] + H2O [cytosol] => ADP [cytosol] + Gly asp L [cytosol] + H+ [cytosol] + Phosphate [cytosol]
   Genes: USA300HOU_RS03930 Closed in the default model.

43. Dipeptide transport via ABC system  gly glu
   ATP [cytosol] + Gly glu L [extracellular space] + H2O [cytosol] => ADP [cytosol] + Gly glu L [cytosol] + H+ [cytosol] + Phosphate [cytosol]
   Genes: USA300HOU_RS03930 Closed in the default model.

44. ad_Transport
   acetamide [extracellular space] => Acetamide [cytosol]

45. cellb_Transport
   Cellobiose [extracellular space] => Cellobiose [cytosol]

46. melib_Transport
   Melibiose [extracellular space] => Melibiose [cytosol]

47. glyc2p_Transport
   Glycerol 2 phosphate [extracellular space] => Glycerol 2-phosphate [cytosol] Closed in the default model.

48. acglu_Transport
   N AcetylL glutamate [extracellular space] => N-Acetyl-L-glutamate [cytosol] Closed in the default model.

49. Dipeptide transport via ABC system  gly pro L
   ATP [cytosol] + Gly pro L [extracellular space] + H2O [cytosol] <=> ADP [cytosol] + Gly pro L [cytosol] + H+ [cytosol] + Phosphate [cytosol]

50. Quinate transport via diffusion extracellular to periplasm
   Quinate [extracellular space] <=> Quinate [compartment p]
   Genes: oprB-III

51. p-cresol transport via diffusion (extra-organism to periplasm)
   p-Cresol [extracellular space] <=> p-Cresol [compartment p]

52. p-cresol via proton symport to cytoplasm
   H+ [compartment p] + p-Cresol [compartment p] <=> H+ [cytosol] + p-Cresol [cytosol]

53. m-cresol transport via diffusion (extra-organism to periplasm)
   m-Cresol [extracellular space] <=> m-Cresol [compartment p]

54. m-cresol via proton symport to cytoplasm
   H+ [compartment p] + m-Cresol [compartment p] <=> H+ [cytosol] + m-Cresol [cytosol]

55. o-cresol transport via diffusion (extra-organism to periplasm)
   o-Cresol [extracellular space] <=> o-Cresol [compartment p]

56. o-cresol via proton symport to cytoplasm
   H+ [compartment p] + o-Cresol [compartment p] <=> H+ [cytosol] + o-Cresol [cytosol]

57. 4 hydroxyphenylacetaldehyde transport
   4-Hydroxyphenylacetaldehyde [compartment p] => 4-Hydroxyphenylacetaldehyde [cytosol]

58. 3-Hydroxylphenylacetic acid transport via diffusion (extra-organism to periplasm)
   3-Hydroxyphenylacetic acid [extracellular space] <=> 3-Hydroxyphenylacetic acid [compartment p]

Genes: PP_1378, PP_1376, PP_2943, 31800_01461, 31800_02760, 12633_03837, 12633_03841, PP_s0001, PP_0127, PP_0190, PP_0809, PP_1297, PP_1299, PP_1300, PP_1298, PP_0037, PP_0209, PP_0232, PP_2659, PP_5326, PP_0411, PP_1484, PP_1722, PP_3817, PP_5179, PP_4327, PP_3830, PP_5168, CitA, USA300HOU_RS03930, oprB-III

Subsystem: Transport